# Lysine degradation - Enterobacter sp. JJBC
KEGG pathway entj00310
Organism: Enterobacter sp. JJBC (Prokaryotes > Bacteria > Enterobacteria > Enterobacter)
Projected from a reference pathway through KEGG orthologs, so not all of it need apply to this organism.
Only part of this genome's gene assignments is listed here.
Class: Metabolism > Amino acid metabolism

## Reactions
  Crotonoyl-CoA => (S)-3-Hydroxybutanoyl-CoA. (S)-3-Hydroxybutanoyl-CoA <=> Crotonoyl-CoA + H2O (R03026, EC 4.2.1.17). Catalysed by enoyl-CoA hydratase: paaF (RY075_11100); 3-hydroxyacyl-CoA dehydrogenase / enoyl-CoA hydratase / 3-hydroxybutyryl-CoA epimerase: fadJ (RY075_16165); 3-hydroxyacyl-CoA dehydrogenase / enoyl-CoA hydratase / 3-hydroxybutyryl-CoA epimerase / enoyl-CoA isomerase: fadB (RY075_22145).
  (S)-3-Hydroxybutanoyl-CoA <=> Acetoacetyl-CoA. (S)-3-Hydroxybutanoyl-CoA + NAD+ <=> Acetoacetyl-CoA + NADH + H+ (R01975, EC 1.1.1.35). Catalysed by 3-hydroxyacyl-CoA dehydrogenase / enoyl-CoA hydratase / 3-hydroxybutyryl-CoA epimerase: fadJ; 3-hydroxyacyl-CoA dehydrogenase / enoyl-CoA hydratase / 3-hydroxybutyryl-CoA epimerase / enoyl-CoA isomerase: fadB.
  [Dihydrolipoyllysine-residue succinyltransferase] S-glutaryldihydrolipoyllysine => Glutaryl-CoA. Glutaryl-CoA + Enzyme N6-(dihydrolipoyl)lysine <=> CoA + [Dihydrolipoyllysine-residue succinyltransferase] S-glutaryldihydrolipoyllysine (R02571, EC 2.3.1.61). Catalysed by 2-oxoglutarate dehydrogenase E2 component (dihydrolipoamide succinyltransferase): odhB (RY075_06875).
  Enzyme N6-(dihydrolipoyl)lysine => Enzyme N6-(lipoyl)lysine. Enzyme N6-(dihydrolipoyl)lysine + NAD+ <=> Enzyme N6-(lipoyl)lysine + NADH + H+ (R07618, EC 1.8.1.4). Catalysed by dihydrolipoyl dehydrogenase: lpdA (RY075_04395).
  Cadaverine => 5-Aminopentanal. Cadaverine + 2-Oxoglutarate <=> 5-Aminopentanal + L-Glutamate (R12214, EC 2.6.1.82). Catalysed by putrescine aminotransferase: ygjG (RY075_20025).
  5-Aminopentanal => 5-Aminopentanoate. 5-Aminopentanal + NAD+ + H2O <=> 5-Aminopentanoate + NADH + H+ (R12215, EC 1.2.1.19). Catalysed by aminobutyraldehyde dehydrogenase: patD (RY075_12165).
